A KEGG organism pathway
Organism: Helicobacter pylori oki112 (Prokaryotes > Bacteria > Campylobacterota > Helicobacter)
Projected from a reference pathway through KEGG orthologs, so not all of it need apply to this organism.

Reactions:
  UDP-N-acetyl-alpha-D-glucosamine => UDP-N-acetyl-3-(1-carboxyvinyl)-D-glucosamine. Phosphoenolpyruvate + UDP-N-acetyl-alpha-D-glucosamine <=> UDP-N-acetyl-3-(1-carboxyvinyl)-D-glucosamine + Orthophosphate (R00660, EC 2.5.1.7). Catalysed by UDP-N-acetylglucosamine 1-carboxyvinyltransferase: HPOKI112_03800.
  UDP-N-acetyl-3-(1-carboxyvinyl)-D-glucosamine => UDP-N-acetylmuramate. UDP-N-acetylmuramate + NAD+ <=> UDP-N-acetyl-3-(1-carboxyvinyl)-D-glucosamine + NADH + H+ (R03191, EC 1.3.1.98). Catalysed by UDP-N-acetylmuramate dehydrogenase: murB (HPOKI112_07160).
  UDP-N-acetylmuramate => UDP-N-acetylmuramoyl-L-alanine. ATP + UDP-N-acetylmuramate + L-Alanine <=> ADP + Orthophosphate + UDP-N-acetylmuramoyl-L-alanine (R03193, EC 6.3.2.8). Catalysed by UDP-N-acetylmuramate--alanine ligase: HPOKI112_03930.
  UDP-N-acetylmuramoyl-L-alanine => UDP-N-acetylmuramoyl-L-alanyl-D-glutamate. ATP + UDP-N-acetylmuramoyl-L-alanine + D-Glutamate <=> ADP + Orthophosphate + UDP-N-acetylmuramoyl-L-alanyl-D-glutamate (R02783, EC 6.3.2.9). Catalysed by UDP-N-acetylmuramoylalanine--D-glutamate ligase: HPOKI112_04590.
  UDP-N-acetylmuramoyl-L-alanyl-gamma-D-glutamyl-L-lysine + D-Alanyl-D-alanine => UDPMurNAc(oyl-L-Ala-D-gamma-Glu-L-Lys-D-Ala-D-Ala). ATP + UDP-N-acetylmuramoyl-L-alanyl-gamma-D-glutamyl-L-lysine + D-Alanyl-D-alanine <=> ADP + Orthophosphate + UDPMurNAc(oyl-L-Ala-D-gamma-Glu-L-Lys-D-Ala-D-Ala) (R04573, EC 6.3.2.10). Catalysed by UDP-N-acetylmuramoyl-tripeptide--D-alanyl-D-alanine ligase: HPOKI112_03345.
  UDPMurNAc(oyl-L-Ala-D-gamma-Glu-L-Lys-D-Ala-D-Ala) + di-trans,poly-cis-Undecaprenyl phosphate => MurAc(oyl-L-Ala-D-gamma-Glu-L-Lys-D-Ala-D-Ala)-diphospho-undecaprenol. UDPMurNAc(oyl-L-Ala-D-gamma-Glu-L-Lys-D-Ala-D-Ala) + di-trans,poly-cis-Undecaprenyl phosphate <=> UMP + MurAc(oyl-L-Ala-D-gamma-Glu-L-Lys-D-Ala-D-Ala)-diphospho-undecaprenol (R05629, EC 2.7.8.13). Catalysed by phospho-N-acetylmuramoyl-pentapeptide-transferase: HPOKI112_04595.
  MurAc(oyl-L-Ala-D-gamma-Glu-L-Lys-D-Ala-D-Ala)-diphospho-undecaprenol => Undecaprenyl-diphospho-N-acetylmuramoyl-(N-acetylglucosamine)-L-alanyl-gamma-D-glutamyl-L-lysyl-D-alanyl-D-alanine. MurAc(oyl-L-Ala-D-gamma-Glu-L-Lys-D-Ala-D-Ala)-diphospho-undecaprenol + UDP-N-acetyl-alpha-D-glucosamine <=> Undecaprenyl-diphospho-N-acetylmuramoyl-(N-acetylglucosamine)-L-alanyl-gamma-D-glutamyl-L-lysyl-D-alanyl-D-alanine + UDP (R05662, EC 2.4.1.227). Catalysed by UDP-N-acetylglucosamine--N-acetylmuramyl-(pentapeptide) pyrophosphoryl-undecaprenol N-acetylglucosamine transferase: HPOKI112_06115.
  UDP-N-acetylmuramoyl-L-alanyl-D-glutamate => UDP-N-acetylmuramoyl-L-alanyl-gamma-D-glutamyl-meso-2,6-diaminopimelate. ATP + UDP-N-acetylmuramoyl-L-alanyl-D-glutamate + meso-2,6-Diaminoheptanedioate <=> ADP + Orthophosphate + UDP-N-acetylmuramoyl-L-alanyl-gamma-D-glutamyl-meso-2,6-diaminopimelate (R02788, EC 6.3.2.13). Catalysed by UDP-N-acetylmuramoyl-L-alanyl-D-glutamate--2,6-diaminopimelate ligase: HPOKI112_07570.
  UDP-N-acetylmuramoyl-L-alanyl-gamma-D-glutamyl-meso-2,6-diaminopimelate + D-Alanyl-D-alanine => UDP-N-acetylmuramoyl-L-alanyl-D-glutamyl-6-carboxy-L-lysyl-D-alanyl-D-alanine. ATP + UDP-N-acetylmuramoyl-L-alanyl-gamma-D-glutamyl-meso-2,6-diaminopimelate + D-Alanyl-D-alanine <=> ADP + Orthophosphate + UDP-N-acetylmuramoyl-L-alanyl-D-glutamyl-6-carboxy-L-lysyl-D-alanyl-D-alanine (R04617, EC 6.3.2.10). Catalysed by UDP-N-acetylmuramoyl-tripeptide--D-alanyl-D-alanine ligase: HPOKI112_03345.
  UDP-N-acetylmuramoyl-L-alanyl-D-glutamyl-6-carboxy-L-lysyl-D-alanyl-D-alanine + di-trans,poly-cis-Undecaprenyl phosphate => Undecaprenyl-diphospho-N-acetylmuramoyl-L-alanyl-D-glutamyl-meso-2,6-diaminopimeloyl-D-alanyl-D-alanine. UDP-N-acetylmuramoyl-L-alanyl-D-glutamyl-6-carboxy-L-lysyl-D-alanyl-D-alanine + di-trans,poly-cis-Undecaprenyl phosphate <=> UMP + Undecaprenyl-diphospho-N-acetylmuramoyl-L-alanyl-D-glutamyl-meso-2,6-diaminopimeloyl-D-alanyl-D-alanine (R05630, EC 2.7.8.13). Catalysed by phospho-N-acetylmuramoyl-pentapeptide-transferase: HPOKI112_04595.
  Undecaprenyl-diphospho-N-acetylmuramoyl-L-alanyl-D-glutamyl-meso-2,6-diaminopimeloyl-D-alanyl-D-alanine => Undecaprenyl-diphospho-N-acetylmuramoyl-(N-acetylglucosamine)-L-alanyl-D-glutamyl-meso-2,6-diaminopimeloyl-D-alanyl-D-alanine. Undecaprenyl-diphospho-N-acetylmuramoyl-L-alanyl-D-glutamyl-meso-2,6-diaminopimeloyl-D-alanyl-D-alanine + UDP-N-acetyl-alpha-D-glucosamine <=> Undecaprenyl-diphospho-N-acetylmuramoyl-(N-acetylglucosamine)-L-alanyl-D-glutamyl-meso-2,6-diaminopimeloyl-D-alanyl-D-alanine + UDP (R05032, EC 2.4.1.227). Catalysed by UDP-N-acetylglucosamine--N-acetylmuramyl-(pentapeptide) pyrophosphoryl-undecaprenol N-acetylglucosamine transferase: HPOKI112_06115.
  UDP-N-acetyl-3-(1-carboxyvinyl)-D-glucosamine => UDP-N-acetylmuramate. UDP-N-acetylmuramate + NADP+ <=> UDP-N-acetyl-3-(1-carboxyvinyl)-D-glucosamine + NADPH + H+ (R03192, EC 1.3.1.98). Catalysed by UDP-N-acetylmuramate dehydrogenase: murB.
  D-Alanine <=> D-Alanyl-D-alanine. ATP + 2 D-Alanine <=> ADP + Orthophosphate + D-Alanyl-D-alanine (R01150, EC 6.3.2.4). Catalysed by D-alanine-D-alanine ligase: HPOKI112_03355.
  trans,trans-Farnesyl diphosphate => di-trans,poly-cis-Undecaprenyl diphosphate. trans,trans-Farnesyl diphosphate + 8 Isopentenyl diphosphate <=> di-trans,poly-cis-Undecaprenyl diphosphate + 8 Diphosphate (R06447, EC 2.5.1.31). Catalysed by undecaprenyl diphosphate synthase: HPOKI112_06490.
  di-trans,poly-cis-Undecaprenyl diphosphate => di-trans,poly-cis-Undecaprenyl phosphate. di-trans,poly-cis-Undecaprenyl diphosphate + H2O <=> di-trans,poly-cis-Undecaprenyl phosphate + Orthophosphate (R05627, EC 3.6.1.27). Catalysed by undecaprenyl-diphosphatase: HPOKI112_02770.

Other genes on the map:
  HPOKI112_04055: penicillin-binding protein 1A [K05366; EC 2.4.99.28, 3.4.16.4]
  HPOKI112_08060: penicillin-binding protein 2 [K05515; EC 3.4.16.4]
  HPOKI112_08015: cell division protein FstI [K03587; EC 3.4.16.4]

Name of this pathway: Peptidoglycan biosynthesis - Helicobacter pylori oki112
KEGG pathway hpyc00550
Class: Metabolism > Glycan biosynthesis and metabolism
